Exchange and demand reactions in an organism or community that the file does not name
Subsystem of model_bm_6 (elifesciences-publications/Brugia_metabolic_network), a genome-scale metabolic model of an organism or community that the file does not name. It holds 65 reactions.

Boundary reactions, cytosol, both ways: H2O; Ammonia; Diphosphate; Orthophosphate; HCO3-; H+.

Boundary reactions, cytosol, enters the system: Oxygen; Cholesterol.

Boundary reactions, cytosol, leaves the system: CO2; Ethanol; (S)-Lactate; dCTP; dGTP; dTTP; ATP; CTP; GTP; UTP; L-Alanine; L-Cysteine; L-Aspartate; Succinate; L-Glutamate; Glycine; L-Phenylalanine; L-Histidine; L-Isoleucine; L-Lysine; L-Leucine; L-Methionine; L-Asparagine; L-Proline; Acetate; L-Glutamine; L-Arginine; L-Serine; L-Threonine; L-Valine; L-Tryptophan; L-Tyrosine; Cholesterol; 1-Phosphatidyl-D-myo-inositol; Phosphatidylcholine; Propanoate; Phosphatidylserine; Phosphatidylethanolamine; Dodecanoic acid; Fatty acids mix; Formate; Spermidine; Spermine; Sphingomyelin; Menaquinol; Tetrahydrofolate; Heme; Pyridoxal phosphate; Geranylgeranyl diphosphate; UDP-N-acetyl-alpha-D-glucosamine; Tetrahydropteroyltri-L-glutamate; Glycine; 5'-Methylthioadenosine; DNA 5-methylcytosine; Glycerol; CoA; dATP.